Cardiolipin Biosynthesis CL(18:1(9Z)/20:3(11Z,14Z,17Z)/14:0/20:2(11Z,14Z)) (PW298410)

Organism: Mus musculus
Category: Metabolic
Propagated by homology from PW217039

Summary
Cardiolipin (CL) is an important component of the inner mitochondrial membrane where it constitutes about 20% of the total lipid composition. It is essential for the optimal function of numerous enzymes that are involved in mitochondrial energy metabolism (Wikipedia). Cardiolipin biosynthesis occurs mainly in the mitochondria, but there also exists an alternative synthesis route for CDP-diacylglycerol that takes place in the endoplasmic reticulum. This second route may supplement this pathway. All membrane-localized enzymes are coloured dark green in the image. First, dihydroxyacetone phosphate (or glycerone phosphate) from glycolysis is used by the cytosolic enzyme glycerol-3-phosphate dehydrogenase [NAD(+)] to synthesize sn-glycerol 3-phosphate. Second, the mitochondrial outer membrane enzyme glycerol-3-phosphate acyltransferase esterifies an acyl-group to the sn-1 position of sn-glycerol 3-phosphate to form 1-acyl-sn-glycerol 3-phosphate (lysophosphatidic acid or LPA). Third, the enzyme 1-acyl-sn-glycerol-3-phosphate acyltransferase converts LPA into phosphatidic acid (PA or 1,2-diacyl-sn-glycerol 3-phosphate) by esterifying an acyl-group to the sn-2 position of the glycerol backbone. PA is then transferred to the inner mitochondrial membrane to continue cardiolipin synthesis. Fourth, magnesium-dependent phosphatidate cytidylyltransferase catalyzes the conversion of PA into CDP-diacylglycerol. Fifth, CDP-diacylglycerol--glycerol-3-phosphate 3-phosphatidyltransferase synthesizes phosphatidylglycerophosphate (PGP). Sixth, phosphatidylglycerophosphatase and protein-tyrosine phosphatase dephosphorylates PGP to form phosphatidylglycerol (PG). Last, cardiolipin synthase catalyzes the synthesis of cardiolipin by transferring a phosphatidyl group from a second CDP-diacylglycerol to PG. It requires a divalent metal cation cofactor.

Reactions among these elements
1. Dihydroxyacetone phosphate + NADH => Glycerol 3-phosphate + NAD; catalysed by Glycerol-3-phosphate dehydrogenase [NAD(+)], cytoplasmic (Gpd1)
2. Oleoyl-CoA + Glycerol 3-phosphate => Coenzyme A + LysoPA(18:1(9Z)/0:0); catalysed by Glycerol-3-phosphate acyltransferase (Gpam), glycerol-3-phosphate acyltransferase

Proteins
Glycerol-3-phosphate dehydrogenase [NAD(+)], cytoplasmic (Gpd1, P13707); Glycerol-3-phosphate dehydrogenase [NAD(+)], cytoplasmic (Gpd1, Q5DTS5); 1-Acyl-sn-glycerol-3-phosphate acyltransferase epsilon (Agpat5, Q9D1E8); 1-acyl-sn-glycerol-3-phosphate acyltransferase epsilon (Agpat5, Q8CGN6); Phosphatidate cytidylyltransferase 2 (Cds2, Q99L43); Phosphatidate cytidylyltransferase 2 (Cds2, Q6NSU1); CDP-diacylglycerol--glycerol-3-phosphate 3-phosphatidyltransferase, mitochondrial (Pgs1, Q8BHF7); CDP-diacylglycerol--glycerol-3-phosphate 3-phosphatidyltransferase, mitochondrial (Pgs1, Q8R4R7); Phosphatidylglycerophosphatase and protein-tyrosine phosphatase 1 (Ptpmt1, Q66GT5); Phosphatidylglycerophosphatase and protein-tyrosine phosphatase 1 (Ptpmt1, Q9D622); Glycerol-3-phosphate acyltransferase; Cardiolipin synthase

Genes in the diagram
Gpam, Crls1

Metabolites
Coenzyme A; Cytidine monophosphate; Cytidine triphosphate; Dihydroxyacetone phosphate; Eicosatrienoyl-CoA; Glycerol 3-phosphate; Hydrogen Ion; LysoPA(18:1(9Z)/0:0); NAD; NADH; Oleoyl-CoA; PG(16:0/16:0); Phosphate; Pyrophosphate; Water